Folate biosynthesis in Nocardia farcinica IFM 10152
Subsystem of Nocardia farcinica IFM 10152 (ModelSEED/ProjectNotebooks), a genome-scale metabolic model of Nocardia farcinica IFM 10152. It holds 13 reactions and 10 genes.
The model file names no subsystems; reactions are grouped by the subsystem or pathway that their identifiers have in BiGG, VMH, KEGG or MetaCyc, so a group may be only a fragment of its pathway.

1. GTP 7,8-8,9-dihydrolase (rxn00302), EC 3.5.4.16
   GTP + H2O -> Formamidopyrimidine nucleoside triphosphate  (cytosol)
   Genes: peg_465 or peg_3081

2. Formamidopyrimidine nucleoside triphosphate 7,8-8,9-dihydrolase (rxn03419), EC 3.5.4.16
   Formamidopyrimidine nucleoside triphosphate + H2O <-> H+ + Formate + 2,5-Diaminopyrimidine nucleoside triphosphate  (cytosol)
   Genes: peg_465 or peg_3081

3. GTP 7,8-8,9-dihydrolase (rxn03421), EC 3.5.4.16
   2,5-Diaminopyrimidine nucleoside triphosphate <-> 2,5-Diamino-6-(5'-triphosphoryl-3',4'-trihydroxy-2'-oxopentyl)- amino-4-oxopyrimidine  (cytosol)
   Genes: peg_465 or peg_3081

4. 2-Amino-4-hydroxy-6-(erythro-1,2,3-trihydroxypropyl) (rxn03174), EC 3.5.4.16
   2,5-Diamino-6-(5'-triphosphoryl-3',4'-trihydroxy-2'-oxopentyl)- amino-4-oxopyrimidine -> H2O + 7,8-Dihydroneopterin 3'-triphosphate  (cytosol)
   Genes: peg_465 or peg_3081

5. 2-Amino-4-hydroxy-6-(erythro-1,2,3-trihydroxypropyl) (rxn03167), EC 3.1.3.1
   3 H2O + 7,8-Dihydroneopterin 3'-triphosphate -> 3 Phosphate + 3 H+ + Dihydroneopterin  (cytosol)
   Genes: GAP

6. 2-Amino-4-hydroxy-6-(D-erythro-1,2,3-trihydroxypropyl)-7,8- (rxn02504), EC 4.1.2.25
   Dihydroneopterin <-> 6-hydroxymethyl dihydropterin + Glycolaldehyde  (cytosol)
   Genes: peg_467

7. ATP:2-amino-4-hydroxy-6-hydroxymethyl-7,8-dihydropteridine (rxn02503), EC 2.7.6.3
   ATP + 6-hydroxymethyl dihydropterin <-> AMP + 2-Amino-4-hydroxy-6-hydroxymethyl-7-8-dihydropteridinediphosphate  (cytosol)
   Genes: peg_468

8. 2-Amino-4-hydroxy-6-hydroxymethyl-7,8-dihydropteridine- (rxn02201), EC 2.5.1.15
   ABEE + 2-Amino-4-hydroxy-6-hydroxymethyl-7-8-dihydropteridinediphosphate -> PPi + Dihydropteroate  (cytosol)
   Genes: peg_466

9. 7,8-dihydropteroate:L-glutamate ligase (ADP-forming) (rxn01603), EC 6.3.2.12, 6.3.2.17
   ATP + Dihydropteroate + L-Glutamate -> Dihydrofolate + ADP + Phosphate + H+  (cytosol)
   Genes: peg_1378

10. 2-Amino-4-hydroxy-6-hydroxymethyl-7,8-dihydropteridine:4- (rxn02200), EC 2.5.1.15
   ABEE + 6-hydroxymethyl dihydropterin <-> H2O + Dihydropteroate  (cytosol)
   Genes: peg_466

11. chorismate:L-glutamine aminotransferase (rxn01257), EC 2.6.1.85
   L-Glutamine + Chorismate <-> ADC + L-Glutamate  (cytosol)
   Genes: peg_1622 or peg_160

12. Tetrahydrofolate:L-glutamate gamma-ligase (ADP-forming) (rxn00689), EC 6.3.2.17
   ATP + Tetrahydrofolate + L-Glutamate -> ADP + Phosphate + H+ + THF-L-glutamate  (cytosol)
   Genes: peg_1378

13. 4-amino-4-deoxychorismate pyruvate-lyase (rxn03841), EC 4.1.3.38
   ADC -> ABEE + H+ + Pyruvate  (cytosol)
   Genes: peg_643

Genes: peg_465, peg_3081, peg_643, peg_468, peg_467, peg_1378, peg_1622, peg_160, peg_466, GAP